Caffeine metabolism in Amycolatopsis mediterranei S699
Subsystem of Path2Models BMID000000140876, a genome-scale metabolic model of Amycolatopsis mediterranei S699. It holds 1 reaction and 1 gene.
The model assigns no subsystems; reactions are grouped by the KEGG pathway of their KEGG reaction, so a group may be only a fragment of its pathway. Arrows are two-way because the pipeline did not curate directions.

reaction | equation | compartment | EC | gene rule | PMID
R07981 | 2 H2O + 1,3,7-trimethyluric acid + dioxygen <-> CO(2) + hydrogen peroxide + 3,6,8-Trimethylallantoin | intracellular | 1.7.3.3 | pucL | -